# Integrated stress response (ISR) signaling pathway - Nocardioides sp. Arc9.136
KEGG pathway nocr04156
Organism: Nocardioides sp. Arc9.136 (Prokaryotes > Bacteria > Actinomycetota > Nocardioides)
Genes are placed on KEGG's reference pathway by orthology. The organism may not use every step.
Only part of this genome's gene assignments is listed here.
Class: Cellular Processes > Cell growth and death

Genes
* dnaK (OSR43_19500): molecular chaperone DnaK [K04043]
* groL (OSR43_17445): chaperonin GroEL [K04077; EC 5.6.1.7]
* groL (OSR43_18150): chaperonin GroEL [K04077; EC 5.6.1.7]
